One subsystem of AGORA2 Streptococcus pneumoniae 2072047, a genome-scale metabolic model of Streptococcus pneumoniae 2072047, version 2.01: 4 reactions and 2 genes.

reaction | equation | compartment | EC | gene rule | PMID
L-Glutamate 5-Semialdehyde Dehydratase (Spontaneous) | L-Glutamate 5-semialdehyde → 1-Pyrroline-5-carboxylate + H2O + H+ | cytosol | - | - | -
ornithine carbamoyltransferase | Carbamoyl phosphate + Ornithine ⇌ L-citrulline + H+ + phosphate | cytosol | 2.1.3.3 | 914136.3.2232_21.peg | -
Ornithine Decarboxylase | H+ + Ornithine → CO2 + Putrescine | cytosol | 4.1.1.17 | - | -
Spermidine Synthase | S-Adenosylmethioninamine + Putrescine → 5-Methylthioadenosine + H+ + Spermidine | cytosol | 2.5.1.16 | AMCSP08_RS08505 | -

Subsystem: Urea cycle